Organism: Homo sapiens
Category: Metabolic

Description
A triglyceride (TG, triacylglycerol, TAG, or triacylglyceride) is an ester derived from glycerol and three fatty acids. Triglycerides are the main constituents of body fat in humans and other animals, as well as vegetable fat. They are also present in the blood to enable the bidirectional transference of adipose fat and blood glucose from the liver, and are a major component of human skin oils. (Wikipedia) De novo biosynthesis of triglycerides is also known as the phosphatidic acid pathway, and it is mainly associated with the liver and adipose tissue. All membrane-localized enzymes are coloured dark green in the image. First, dihydroxyacetone phosphate (or glycerone phosphate) from glycolysis is used by the cytosolic enzyme glycerol-3-phosphate dehydrogenase [NAD(+)] to synthesize sn-glycerol 3-phosphate. Second, the mitochondrial outer membrane enzyme glycerol-3-phosphate acyltransferase esterifies an acyl-group to the sn-1 position of sn-glycerol 3-phosphate to form 1-acyl-sn-glycerol 3-phosphate (lysophosphatidic acid or LPA). The next three steps are localized to the endoplasmic reticulum membrane. The enzyme 1-acyl-sn-glycerol-3-phosphate acyltransferase converts LPA into phosphatidic acid (1,2-diacyl-sn-glycerol 3-phosphate) by esterifying an acyl-group to the sn-2 position of the glycerol backbone. Next, magnesium-dependent phosphatidate phosphatase catalyzes the conversion of phosphatidic acid into diacylglycerol. Last, the enzyme diacylglycerol O-acyltransferase synthesizes triacylglycerol from diacylglycerol and a fatty acyl-CoA.

Proteins
Glycerol-3-phosphate acyltransferase 1, mitochondrial (GPAM, Q9HCL2); Glycerol-3-phosphate dehydrogenase [NAD(+)], cytoplasmic (GPD1, P21695); 1-acyl-sn-glycerol-3-phosphate acyltransferase alpha (AGPAT1, Q99943); Diacylglycerol O-acyltransferase 1 (DGAT1, O75907); Phosphatidate phosphatase LPIN1 (LPIN1, Q14693)

Metabolites
Coenzyme A; DG(14:1(9Z)/20:5(5Z,8Z,11Z,14Z,17Z)/0:0); Dihydroxyacetone phosphate; Eicosapentaenoyl-CoA; Glycerol 3-phosphate; Hydrogen Ion; LPA(14:1(9Z)/0:0); Myristoleoyl-CoA; NAD; NADH; PA(14:1(9Z)/20:5(5Z,8Z,11Z,14Z,17Z)); Phosphate; TG(14:1(9Z)/20:5(5Z,8Z,11Z,14Z,17Z)/18:3(9Z,12Z,15Z)); Water; alpha-Linolenoyl-CoA

Steps
1. NADH + Dihydroxyacetone phosphate + Hydrogen Ion => NAD + Glycerol 3-phosphate; enzyme: Glycerol-3-phosphate dehydrogenase [NAD(+)], cytoplasmic (GPD1)
2. Myristoleoyl-CoA + Glycerol 3-phosphate => Coenzyme A + LPA(14:1(9Z)/0:0); enzyme: Glycerol-3-phosphate acyltransferase 1, mitochondrial (GPAM)
3. Eicosapentaenoyl-CoA + LPA(14:1(9Z)/0:0) => Coenzyme A + PA(14:1(9Z)/20:5(5Z,8Z,11Z,14Z,17Z)); enzyme: 1-acyl-sn-glycerol-3-phosphate acyltransferase alpha (AGPAT1)
4. PA(14:1(9Z)/20:5(5Z,8Z,11Z,14Z,17Z)) + Water => Phosphate + DG(14:1(9Z)/20:5(5Z,8Z,11Z,14Z,17Z)/0:0); enzyme: Phosphatidate phosphatase LPIN1 (LPIN1)
5. alpha-Linolenoyl-CoA + DG(14:1(9Z)/20:5(5Z,8Z,11Z,14Z,17Z)/0:0) => Coenzyme A + TG(14:1(9Z)/20:5(5Z,8Z,11Z,14Z,17Z)/18:3(9Z,12Z,15Z)); enzyme: Diacylglycerol O-acyltransferase 1 (DGAT1)

Linked pathways
Glycolysis via Dihydroxyacetone phosphate

References
PMID 18238778, PMID 21873652, PMID 16214399, PMID 8944226, PMID 24549054, PMID 7772607, PMID 14702039, PMID 17974005

Pathway: De Novo Triacylglycerol Biosynthesis TG(14:1(9Z)/20:5(5Z,8Z,11Z,14Z,17Z)/18:3(9Z,12Z,15Z)) (SMP0021134, PW022009)